Pathway: Valine, leucine and isoleucine biosynthesis - Chlamydia trachomatis L2b/Ams4
KEGG pathway ctls00290
Organism: Chlamydia trachomatis L2b/Ams4 (Prokaryotes > Bacteria > Chlamydiota > Chlamydia)
Projected from a reference pathway through KEGG orthologs, so not all of it need apply to this organism.
Class: Metabolism > Amino acid metabolism

## Reactions
* 3-Methyl-2-oxobutanoic acid => L-Valine. L-Valine + H2O + NAD+ <=> 3-Methyl-2-oxobutanoic acid + Ammonia + NADH + H+ (R01434, EC 1.4.1.9). Catalysed by leucine dehydrogenase: L2BAMS4_00821.
* (S)-3-Methyl-2-oxopentanoic acid => L-Isoleucine. L-Isoleucine + NAD+ + H2O <=> (S)-3-Methyl-2-oxopentanoic acid + Ammonia + NADH + H+ (R02196, EC 1.4.1.9). Catalysed by leucine dehydrogenase: L2BAMS4_00821.
* L-Leucine <=> 4-Methyl-2-oxopentanoate. L-Leucine + H2O + NAD+ <=> 4-Methyl-2-oxopentanoate + Ammonia + NADH + H+ (R01088, EC 1.4.1.9). Catalysed by leucine dehydrogenase: L2BAMS4_00821.
